Aminosugar metabolism in Bacteroides xylanisolvens XB1A
Subsystem of AGORA 1.03 Bacteroides xylanisolvens XB1A, a genome-scale metabolic model of Bacteroides xylanisolvens XB1A. It holds 15 reactions and 35 genes.

1. N-Acetylneuraminate lyase, EC 4.1.3.3
   N-acetylneuraminate -> N-acetyl-D-mannosamine + pyruvate  (cytosol)
   Genes: 657309.4.peg.3892

2. N-Acetylglucosamine 2-Epimerase, EC 5.1.3.8
   N-acetyl-D-glucosamine <-> N-acetyl-D-mannosamine  (cytosol)
   Genes: 657309.4.peg.3244 or 657309.4.peg.3265 or 657309.4.peg.3893

3. UDP-N-acetyl-D-glucosamine 2-epimerase (Hydrolysis), EC 3.2.1.183, 5.1.3.14, 5.1.3.7
   H2O + UDP-N-acetyl-alpha-D-glucosamine(2-) <-> N-acetyl-D-mannosamine + H+ + UDP  (cytosol)
   Genes: 657309.4.peg.3302 or 657309.4.peg.4367

4. Hexosaminidase, EC 3.2.1.52
   N,N-diacetylchitobiose + H2O <-> 2 N-acetyl-D-glucosamine  (cytosol)
   Genes: 657309.4.peg.1113 or 657309.4.peg.1349 or 657309.4.peg.2296 or 657309.4.peg.3256 or 657309.4.peg.3618 or 657309.4.peg.3931 or (657309.4.peg.4504 and 657309.4.peg.4505) or 657309.4.peg.520 or 657309.4.peg.573 or (657309.4.peg.73 and 657309.4.peg.74) or 657309.4.peg.984

5. N-Acetylglucosamine Kinase, EC 2.7.1.59
   N-acetyl-D-glucosamine + ATP -> N-acetyl-D-glucosamine 6-phosphate(2-) + ADP + H+  (cytosol)

6. N-Acetylglucosamine-6-Phosphate Deacetylase, EC 3.5.1.25
   N-acetyl-D-glucosamine 6-phosphate(2-) + H2O -> acetate + D-Glucosamine 6-phosphate  (cytosol)
   Genes: 657309.4.peg.1696 or (657309.4.peg.2448 and 657309.4.peg.2449)

7. Glucosamine-6-Phosphate Deaminase, EC 3.5.99.6
   D-Glucosamine 6-phosphate + H2O -> D-Fructose 6-phosphate + Ammonium  (cytosol)
   Genes: 657309.4.peg.1695 or 657309.4.peg.2032 or 657309.4.peg.3239

8. Glutamine-Fructose-6-Phosphate Transaminase, EC 2.6.1.16
   D-Fructose 6-phosphate + L-glutamine -> D-Glucosamine 6-phosphate + L-glutamate(1-)  (cytosol)
   Genes: 657309.4.peg.4293

9. UDP-N-Acetylglucosamine Diphosphorylase, EC 2.7.7.23
   N-Acetyl-D-glucosamine 1-phosphate + H+ + UTP -> Diphosphate + UDP-N-acetyl-alpha-D-glucosamine(2-)  (cytosol)
   Genes: 657309.4.peg.4024

10. UDP-N-acetylglucosamine 2-epimerase, EC 5.1.3.14
   UDP-N-acetyl-alpha-D-glucosamine(2-) <-> UDP-N-acetyl-D-mannosamine  (cytosol)
   Genes: 657309.4.peg.3302 or 657309.4.peg.4367

11. beta-1,4-N-acetylmannosaminyltransferase
   UDP-N-acetyl-D-mannosamine + Undecaprenyl diphospho N-acetyl-glucosamine <-> N-Acetyl-beta-D-mannosaminyl-1,4-N-acetyl-D- glucosaminyldiphosphoundecaprenol + H+ + UDP  (cytosol)
   Genes: 657309.4.peg.2722 or 657309.4.peg.3301

12. UDP-N-Acetylglucosamine 4-Epimerase, EC 5.1.3.2, 5.1.3.7
   UDP-N-acetyl-alpha-D-glucosamine(2-) <-> UDP-N-acetyl-D-galactosamine(2-)  (cytosol)
   Genes: 657309.4.peg.1837 or 657309.4.peg.2756

13. UDP-N-acetylglucosamine acyltransferase, EC 2.3.1.129
   (R)-3-Hydroxytetradecanoyl-[acyl-carrier protein] + UDP-N-acetyl-alpha-D-glucosamine(2-) <-> acyl carrier protein + UDP-3-O-(3-hydroxytetradecanoyl)-N-acetylglucosamine  (cytosol)
   Genes: 657309.4.peg.1415 or 657309.4.peg.2133

14. UDP-N-acetylglucosamine 1-carboxyvinyltransferase (EC 2.5.1.7)
   Phosphoenolpyruvate + UDP-N-acetyl-alpha-D-glucosamine(2-) <-> phosphate + UDP-N-acetyl-3-O-(1-carboxyvinyl)-D-glucosamine  (cytosol)
   Genes: 657309.4.peg.117

15. UDPgalactopyranose mutase, EC 5.4.99.9
   UDP-D-galactose(2-) -> UDP-D-galacto-1,4-furanose  (cytosol)
   Genes: 657309.4.peg.393